One subsystem of LF82 (PaulineGHG/aucomana), a genome-scale metabolic model of an organism or community that the file does not name: 5 reactions and 69 genes.

1. RXN-16992
   D-tagatofuranose 6-phosphate <=> keto-D-tagatose 6-phosphate  (cytosol)

2. Galactitol-1-phosphate 5-dehydrogenase
   galactitol 1-phosphate + NAD+ <=> keto-D-tagatose 6-phosphate + NADH + H+  (cytosol)
   Genes: LF82_0811

3. tagatose 6-phosphate kinase gatZ
   D-tagatofuranose 6-phosphate + ATP => H+ + D-tagatofuranose 1,6-bisphosphate + ADP  (cytosol)
   Genes: (LF82_1139) or (LF82_0814)

4. Tagatose-1,6-bisphosphate aldolase gatY
   D-tagatofuranose 1,6-bisphosphate => glycerone phosphate + D-glyceraldehyde 3-phosphate  (cytosol)
   Genes: (LF82_0813 and LF82_521) or (LF82_1139) or (LF82_0814) or (LF82_1138) or (LF82_0813) or (LF82_521) or (LF82_611)

5. TRANS-RXN-161
   an [HPr protein]-Nπ-phospho-L-histidine [cytosol] + galactitol [extracellular] => galactitol 1-phosphate [cytosol] + an [HPr]-L-histidine [cytosol]
   Genes: (LF82_0747) or (LF82_569) or (LF82_0291) or (LF82_585) or (LF82_0750) or (LF82_570) or (LF82_0743) or (LF82_257) or (LF82_722) or (LF82_2171) or (LF82_635) or (LF82_796 and LF82_775) or (LF82_0809) or (LF82_0751) or (LF82_323 and LF82_0808) or (LF82_0742) or (LF82_1423) or (LF82_2170) or (LF82_322 and LF82_325 and LF82_536) or (LF82_1767) or (LF82_1272) or (LF82_255) or (LF82_0328) or (LF82_0047) or (LF82_1771) or (LF82_1267) or (LF82_0327) or (LF82_0045) or (LF82_0227) or (LF82_1768) or (LF82_0051) or (LF82_0046) or (LF82_1443) or (LF82_2479) or (LF82_514) or (LF82_1770) or (LF82_535 and LF82_326) or (LF82_0292) or (LF82_2173) or (LF82_0159) or (LF82_450) or (LF82_256) or (LF82_0746) or (LF82_0357) or (LF82_1406) or (LF82_0748) or (LF82_0810) or (LF82_1271) or (LF82_0290) or (LF82_1273) or (LF82_0749) or (LF82_1167) or (LF82_2374) or (LF82_2373) or (LF82_2298) or (LF82_636) or (LF82_1769)

Genes: LF82_0811, LF82_0813, LF82_521, LF82_1139, LF82_0814, LF82_1138, LF82_611, LF82_0747, LF82_569, LF82_0291, LF82_585, LF82_0750, LF82_570, LF82_0743, LF82_257, LF82_722, LF82_2171, LF82_635, LF82_796, LF82_775, LF82_0809, LF82_0751, LF82_323, LF82_0808, LF82_0742, LF82_1423, LF82_2170, LF82_322, LF82_325, LF82_536, LF82_1767, LF82_1272, LF82_255, LF82_0328, LF82_0047, LF82_1771, LF82_1267, LF82_0327, LF82_0045, LF82_0227, LF82_1768, LF82_0051, LF82_0046, LF82_1443, LF82_2479, LF82_514, LF82_1770, LF82_535, LF82_326, LF82_0292, LF82_2173, LF82_0159, LF82_450, LF82_256, LF82_0746, LF82_0357, LF82_1406, LF82_0748, LF82_0810, LF82_1271, LF82_0290, LF82_1273, LF82_0749, LF82_1167, LF82_2374, LF82_2373, LF82_2298, LF82_636, LF82_1769

Subsystem: galactitol degradation